Cardiolipin Biosynthesis CL(16:0/22:5(4Z,7Z,10Z,13Z,16Z)/18:1(9Z)/16:0) (SMP0068811, PW069824)

Organism: Mus musculus
Category: Metabolic

Reactions
1. NADH + Dihydroxyacetone phosphate + Hydrogen Ion => NAD + Glycerol 3-phosphate; catalyst: Glycerol-3-phosphate dehydrogenase [NAD(+)], cytoplasmic (Gpd1)
2. Palmityl-CoA + Glycerol 3-phosphate => Coenzyme A + LPA(16:0/0:0); catalyst: Glycerol-3-phosphate acyltransferase 1, mitochondrial (Gpam)
3. Osbondoyl-CoA + LPA(16:0/0:0) => Coenzyme A + PA(16:0/22:5(4Z,7Z,10Z,13Z,16Z)); catalyst: 1-acyl-sn-glycerol-3-phosphate acyltransferase epsilon (Agpat5)
4. Transport: PA(16:0/22:5(4Z,7Z,10Z,13Z,16Z)) [Mitochondrial Outer Membrane] => PA(16:0/22:5(4Z,7Z,10Z,13Z,16Z)) [Mitochondrial Inner Membrane]
5. PA(16:0/22:5(4Z,7Z,10Z,13Z,16Z)) + Cytidine triphosphate => CDP-DG(16:0/22:5(4Z,7Z,10Z,13Z,16Z)) + Pyrophosphate; catalyst: Phosphatidate cytidylyltransferase 2 (Cds2); EC 2.7.7.41
6. CDP-DG(16:0/22:5(4Z,7Z,10Z,13Z,16Z)) + Glycerol 3-phosphate => Cytidine monophosphate + PGP(16:0/22:5(4Z,7Z,10Z,13Z,16Z)); catalyst: CDP-diacylglycerol--glycerol-3-phosphate 3-phosphatidyltransferase, mitochondrial (Pgs1); EC 2.7.8.5
7. Water + PGP(16:0/22:5(4Z,7Z,10Z,13Z,16Z)) => PG(16:0/22:5(4Z,7Z,10Z,13Z,16Z)) + Phosphate; catalyst: Phosphatidylglycerophosphatase and protein-tyrosine phosphatase 1 (Ptpmt1)
8. CDP-DG(18:1(9Z)/16:0) + PG(16:0/22:5(4Z,7Z,10Z,13Z,16Z)) => Cytidine monophosphate + CL(16:0/22:5(4Z,7Z,10Z,13Z,16Z)/18:1(9Z)/16:0); catalyst: Cardiolipin synthase (CMP-forming) (Crls1)

Linked pathways
Glycolysis via Dihydroxyacetone phosphate

Proteins
Glycerol-3-phosphate acyltransferase 1, mitochondrial (Gpam, Q61586); Phosphatidylglycerophosphatase and protein-tyrosine phosphatase 1 (Ptpmt1, Q66GT5); CDP-diacylglycerol--glycerol-3-phosphate 3-phosphatidyltransferase, mitochondrial (Pgs1, Q8BHF7); Phosphatidate cytidylyltransferase 2 (Cds2, Q99L43); 1-acyl-sn-glycerol-3-phosphate acyltransferase epsilon (Agpat5, Q9D1E8); Cardiolipin synthase (CMP-forming) (Crls1, Q80ZM8); Glycerol-3-phosphate dehydrogenase [NAD(+)], cytoplasmic (Gpd1, P13707)

Metabolites
CDP-DG(16:0/22:5(4Z,7Z,10Z,13Z,16Z)); CDP-DG(18:1(9Z)/16:0); CL(16:0/22:5(4Z,7Z,10Z,13Z,16Z)/18:1(9Z)/16:0); Coenzyme A; Cytidine monophosphate; Cytidine triphosphate; Dihydroxyacetone phosphate; Glycerol 3-phosphate; Hydrogen Ion; LPA(16:0/0:0); NAD; NADH; Osbondoyl-CoA; PA(16:0/22:5(4Z,7Z,10Z,13Z,16Z)); PG(16:0/22:5(4Z,7Z,10Z,13Z,16Z)); PGP(16:0/22:5(4Z,7Z,10Z,13Z,16Z)); Palmityl-CoA; Phosphate; Pyrophosphate; Water

Description
Cardiolipin (CL) is an important component of the inner mitochondrial membrane where it constitutes about 20% of the total lipid composition. It is essential for the optimal function of numerous enzymes that are involved in mitochondrial energy metabolism (Wikipedia). Cardiolipin biosynthesis occurs mainly in the mitochondria, but there also exists an alternative synthesis route for CDP-diacylglycerol that takes place in the endoplasmic reticulum. This second route may supplement this pathway. All membrane-localized enzymes are coloured dark green in the image. First, dihydroxyacetone phosphate (or glycerone phosphate) from glycolysis is used by the cytosolic enzyme glycerol-3-phosphate dehydrogenase [NAD(+)] to synthesize sn-glycerol 3-phosphate. Second, the mitochondrial outer membrane enzyme glycerol-3-phosphate acyltransferase esterifies an acyl-group to the sn-1 position of sn-glycerol 3-phosphate to form 1-acyl-sn-glycerol 3-phosphate (lysophosphatidic acid or LPA). Third, the enzyme 1-acyl-sn-glycerol-3-phosphate acyltransferase converts LPA into phosphatidic acid (PA or 1,2-diacyl-sn-glycerol 3-phosphate) by esterifying an acyl-group to the sn-2 position of the glycerol backbone. PA is then transferred to the inner mitochondrial membrane to continue cardiolipin synthesis. Fourth, magnesium-dependent phosphatidate cytidylyltransferase catalyzes the conversion of PA into CDP-diacylglycerol. Fifth, CDP-diacylglycerol--glycerol-3-phosphate 3-phosphatidyltransferase synthesizes phosphatidylglycerophosphate (PGP). Sixth, phosphatidylglycerophosphatase and protein-tyrosine phosphatase dephosphorylates PGP to form phosphatidylglycerol (PG). Last, cardiolipin synthase catalyzes the synthesis of cardiolipin by transferring a phosphatidyl group from a second CDP-diacylglycerol to PG. It requires a divalent metal cation cofactor.